allOutput (diCenzo-GC/S_meliloti_pSymA_swapping): Reactions with no subsystem (part 2 of 4)
Organism: an organism or community that the file does not name
453 reactions and 370 genes.

reaction | equation | compartment | EC | gene rule | PMID
9-methyl-trans-dec-2-enoyl-ACP:NAD+ oxidoreductase (A-specific) | NADH + H+ + 9-methyl-trans-dec-2-enoyl-ACP => NAD + 9-methyl-decanoyl-ACP | cytosol | 1.3.1.0 | (Annotated_BL225C.CDS.7655 or Annotated_BL225C.CDS.10487) or (Annotated_BL225C.CDS.11282) | -
7-methyl-trans-oct-2-enoyl-ACP:NAD+ oxidoreductase (A-specific) | NADH + H+ + 7-methyl-trans-oct-2-enoyl-ACP => NAD + 7-methyl-octanoyl-ACP | cytosol | 1.3.1.0 | (Annotated_BL225C.CDS.7655 or Annotated_BL225C.CDS.10487) or (Annotated_BL225C.CDS.11282) | -
5-methyl-trans-hex-2-enoyl-ACP:NAD+ oxidoreductase (A-specific) | NADH + H+ + 5-methyl-trans-hex-2-enoyl-ACP => NAD + 5-methyl-hexanoyl-ACP | cytosol | 1.3.1.0 | (Annotated_BL225C.CDS.7655 or Annotated_BL225C.CDS.10487) or (Annotated_BL225C.CDS.11282) | -
Nod factor sulfotransferase | cpdNFIM7 + 3-phosphoadenylylsulfate <=> cpdNodF + Adenosine 3-5-bisphosphate | cytosol | - | Annotated_BL225C.CDS.11557 | -
Adenosine 3',5'-bisphosphate 3'(2')-phosphohydrolase | H2O + Adenosine 3-5-bisphosphate => H+ + Phosphate + AMP | cytosol | 3.1.3.7 | Annotated_BL225C.CDS.12659 or Annotated_BL225C.CDS.9443 | -
4-methyl-3-oxo-hexanoyl-ACP:NADP+ oxidoreductase | NADPH + H+ + 4-methyl-3-oxo-hexanoyl-ACP <=> NADP + 4-methyl-3-hydroxy-hexanoyl-ACP | cytosol | 1.1.1.0 | (Annotated_BL225C.CDS.9974 or Annotated_BL225C.CDS.7476 or Annotated_BL225C.CDS.8579 or Annotated_BL225C.CDS.12239 or Annotated_BL225C.CDS.11895 or Annotated_BL225C.CDS.11781 or Annotated_BL225C.CDS.9510 or Annotated_BL225C.CDS.10534 or Annotated_BL225C.CDS.10604 or Annotated_BL225C.CDS.8758 or Annotated_BL225C.CDS.9282 or Annotated_BL225C.CDS.7908 or Annotated_BL225C.CDS.10198 or Annotated_BL225C.CDS.9513 or Annotated_BL225C.CDS.13631 or Annotated_BL225C.CDS.11763 or Annotated_BL225C.CDS.13170 or Annotated_BL225C.CDS.9484 or Annotated_BL225C.CDS.11895 or Annotated_BL225C.CDS.8583 or Annotated_BL225C.CDS.7583) or (Annotated_BL225C.CDS.10952 or Annotated_BL225C.CDS.11645 or Annotated_BL225C.CDS.3958) | -
4-methyl-3-hydroxy-hexanoyl-ACP hydro-lyase | 4-methyl-3-hydroxy-hexanoyl-ACP <=> H2O + 4-methyl-trans-hex-2-enoyl-ACP | cytosol | 4.2.1.0 | Annotated_BL225C.CDS.8276 or Annotated_BL225C.CDS.8886 | -
4-methyl-trans-hex-2-enoyl-ACP:NADP+ oxidoreductase (A-specific) | NADPH + H+ + 4-methyl-trans-hex-2-enoyl-ACP => NADP + 4-methyl-hexanoyl-ACP | cytosol | 1.3.1.0 | Annotated_BL225C.CDS.12904 | -
4-methyl-hexanoyl-ACP:malonyl-[acyl-carrier-protein] C-acyltransferase (decarboxylating) | H+ + Malonyl-acyl-carrierprotein- + 4-methyl-hexanoyl-ACP => CO2 + ACP + 6-methyl-3-oxo-octanoyl-ACP | cytosol | 2.3.1.0 | (Annotated_BL225C.CDS.7989 and (Annotated_BL225C.CDS.7910 or Annotated_BL225C.CDS.8884 or Annotated_BL225C.CDS.8885)) or Annotated_BL225C.CDS.10488 | -
6-methyl-3-oxo-octanoyl-ACP:NADP+ oxidoreductase | NADPH + H+ + 6-methyl-3-oxo-octanoyl-ACP <=> NADP + 6-methyl-3-hydroxy-octanoyl-ACP | cytosol | 1.1.1.0 | (Annotated_BL225C.CDS.9974 or Annotated_BL225C.CDS.7476 or Annotated_BL225C.CDS.8579 or Annotated_BL225C.CDS.12239 or Annotated_BL225C.CDS.11895 or Annotated_BL225C.CDS.11781 or Annotated_BL225C.CDS.9510 or Annotated_BL225C.CDS.10534 or Annotated_BL225C.CDS.10604 or Annotated_BL225C.CDS.8758 or Annotated_BL225C.CDS.9282 or Annotated_BL225C.CDS.7908 or Annotated_BL225C.CDS.10198 or Annotated_BL225C.CDS.9513 or Annotated_BL225C.CDS.13631 or Annotated_BL225C.CDS.11763 or Annotated_BL225C.CDS.13170 or Annotated_BL225C.CDS.9484 or Annotated_BL225C.CDS.11895 or Annotated_BL225C.CDS.8583 or Annotated_BL225C.CDS.7583) or (Annotated_BL225C.CDS.10952 or Annotated_BL225C.CDS.11645 or Annotated_BL225C.CDS.3958) | -
6-methyl-3-hydroxy-octanoyl-ACP hydro-lyase | 6-methyl-3-hydroxy-octanoyl-ACP <=> H2O + 6-methyl-trans-oct-2-enoyl-ACP | cytosol | 4.2.1.0 | Annotated_BL225C.CDS.8276 or Annotated_BL225C.CDS.8886 | -
6-methyl-trans-oct-2-enoyl-ACP:NADP+ oxidoreductase (A-specific) | NADPH + H+ + 6-methyl-trans-oct-2-enoyl-ACP => NADP + 6-methyl-octanoyl-ACP | cytosol | 1.3.1.0 | Annotated_BL225C.CDS.12904 | -
6-methyl-octanoyl-ACP:malonyl-[acyl-carrier-protein] C-acyltransferase (decarboxylating) | H+ + Malonyl-acyl-carrierprotein- + 6-methyl-octanoyl-ACP => CO2 + ACP + 8-methyl-3-oxo-decanoyl-ACP | cytosol | 2.3.1.0 | (Annotated_BL225C.CDS.7989 and (Annotated_BL225C.CDS.7910 or Annotated_BL225C.CDS.8884 or Annotated_BL225C.CDS.8885)) or Annotated_BL225C.CDS.10488 | -
8-methyl-3-oxo-decanoyl-ACP:NADP+ oxidoreductase | NADPH + H+ + 8-methyl-3-oxo-decanoyl-ACP <=> NADP + 8-methyl-3-hydroxy-decanoyl-ACP | cytosol | 1.1.1.0 | (Annotated_BL225C.CDS.9974 or Annotated_BL225C.CDS.7476 or Annotated_BL225C.CDS.8579 or Annotated_BL225C.CDS.12239 or Annotated_BL225C.CDS.11895 or Annotated_BL225C.CDS.11781 or Annotated_BL225C.CDS.9510 or Annotated_BL225C.CDS.10534 or Annotated_BL225C.CDS.10604 or Annotated_BL225C.CDS.8758 or Annotated_BL225C.CDS.9282 or Annotated_BL225C.CDS.7908 or Annotated_BL225C.CDS.10198 or Annotated_BL225C.CDS.9513 or Annotated_BL225C.CDS.13631 or Annotated_BL225C.CDS.11763 or Annotated_BL225C.CDS.13170 or Annotated_BL225C.CDS.9484 or Annotated_BL225C.CDS.11895 or Annotated_BL225C.CDS.8583 or Annotated_BL225C.CDS.7583) or (Annotated_BL225C.CDS.10952 or Annotated_BL225C.CDS.11645 or Annotated_BL225C.CDS.3958) | -
8-methyl-3-hydroxy-decanoyl-ACP hydro-lyase | 8-methyl-3-hydroxy-decanoyl-ACP <=> H2O + 8-methyl-trans-dec-2-enoyl-ACP | cytosol | 4.2.1.0 | Annotated_BL225C.CDS.8276 or Annotated_BL225C.CDS.8886 | -
8-methyl-trans-dec-2-enoyl-ACP:NADP+ oxidoreductase (A-specific) | NADPH + H+ + 8-methyl-trans-dec-2-enoyl-ACP => NADP + 8-methyl-decanoyl-ACP | cytosol | 1.3.1.0 | Annotated_BL225C.CDS.12904 | -
8-methyl-decanoyl-ACP:malonyl-[acyl-carrier-protein] C-acyltransferase (decarboxylating) | H+ + Malonyl-acyl-carrierprotein- + 8-methyl-decanoyl-ACP => CO2 + ACP + 10-methyl-3-oxo-dodecanoyl-ACP | cytosol | 2.3.1.0 | (Annotated_BL225C.CDS.7989 and (Annotated_BL225C.CDS.7910 or Annotated_BL225C.CDS.8884 or Annotated_BL225C.CDS.8885)) or Annotated_BL225C.CDS.10488 | -
10-methyl-3-oxo-dodecanoyl-ACP:NADP+ oxidoreductase | NADPH + H+ + 10-methyl-3-oxo-dodecanoyl-ACP <=> NADP + 10-methyl-3-hydroxy-dodecanoyl-ACP | cytosol | 1.1.1.0 | (Annotated_BL225C.CDS.9974 or Annotated_BL225C.CDS.7476 or Annotated_BL225C.CDS.8579 or Annotated_BL225C.CDS.12239 or Annotated_BL225C.CDS.11895 or Annotated_BL225C.CDS.11781 or Annotated_BL225C.CDS.9510 or Annotated_BL225C.CDS.10534 or Annotated_BL225C.CDS.10604 or Annotated_BL225C.CDS.8758 or Annotated_BL225C.CDS.9282 or Annotated_BL225C.CDS.7908 or Annotated_BL225C.CDS.10198 or Annotated_BL225C.CDS.9513 or Annotated_BL225C.CDS.13631 or Annotated_BL225C.CDS.11763 or Annotated_BL225C.CDS.13170 or Annotated_BL225C.CDS.9484 or Annotated_BL225C.CDS.11895 or Annotated_BL225C.CDS.8583 or Annotated_BL225C.CDS.7583) or (Annotated_BL225C.CDS.10952 or Annotated_BL225C.CDS.11645 or Annotated_BL225C.CDS.3958) | -
10-methyl-3-hydroxy-dodecanoyl-ACP hydro-lyase | 10-methyl-3-hydroxy-dodecanoyl-ACP <=> H2O + 10-methyl-trans-dodec-2-enoyl-ACP | cytosol | 4.2.1.0 | Annotated_BL225C.CDS.8276 or Annotated_BL225C.CDS.8886 | -
10-methyl-trans-dodec-2-enoyl-ACP:NADP+ oxidoreductase (A-specific) | NADPH + H+ + 10-methyl-trans-dodec-2-enoyl-ACP => NADP + 10-methyl-dodecanoyl-ACP | cytosol | 1.3.1.0 | Annotated_BL225C.CDS.12904 | -
10-methyl-dodecanoyl-ACP:malonyl-[acyl-carrier-protein] C-acyltransferase (decarboxylating) | H+ + Malonyl-acyl-carrierprotein- + 10-methyl-dodecanoyl-ACP => CO2 + ACP + 12-methyl-3-oxo-tetra-decanoyl-ACP | cytosol | 2.3.1.0 | (Annotated_BL225C.CDS.7989 and (Annotated_BL225C.CDS.7910 or Annotated_BL225C.CDS.8884 or Annotated_BL225C.CDS.8885)) or Annotated_BL225C.CDS.10488 | -
12-methyl-3-oxo-tetra-decanoyl-ACP:NADP+ oxidoreductase | NADPH + H+ + 12-methyl-3-oxo-tetra-decanoyl-ACP <=> NADP + 12-methyl-3-hydroxy-tetra-decanoyl-ACP | cytosol | 1.1.1.0 | (Annotated_BL225C.CDS.9974 or Annotated_BL225C.CDS.7476 or Annotated_BL225C.CDS.8579 or Annotated_BL225C.CDS.12239 or Annotated_BL225C.CDS.11895 or Annotated_BL225C.CDS.11781 or Annotated_BL225C.CDS.9510 or Annotated_BL225C.CDS.10534 or Annotated_BL225C.CDS.10604 or Annotated_BL225C.CDS.8758 or Annotated_BL225C.CDS.9282 or Annotated_BL225C.CDS.7908 or Annotated_BL225C.CDS.10198 or Annotated_BL225C.CDS.9513 or Annotated_BL225C.CDS.13631 or Annotated_BL225C.CDS.11763 or Annotated_BL225C.CDS.13170 or Annotated_BL225C.CDS.9484 or Annotated_BL225C.CDS.11895 or Annotated_BL225C.CDS.8583 or Annotated_BL225C.CDS.7583) or (Annotated_BL225C.CDS.10952 or Annotated_BL225C.CDS.11645 or Annotated_BL225C.CDS.3958) | -
12-methyl-3-hydroxy-tetra-decanoyl-ACP hydro-lyase | 12-methyl-3-hydroxy-tetra-decanoyl-ACP <=> H2O + 12-methyl-trans-tetra-dec-2-enoyl-ACP | cytosol | 4.2.1.0 | Annotated_BL225C.CDS.8276 or Annotated_BL225C.CDS.8886 | -
12-methyl-trans-tetra-dec-2-enoyl-ACP:NADP+ oxidoreductase (A-specific) | NADPH + H+ + 12-methyl-trans-tetra-dec-2-enoyl-ACP => NADP + 12-methyl-tetra-decanoyl-ACP | cytosol | 1.3.1.0 | Annotated_BL225C.CDS.12904 | -
12-methyl-tetra-decanoyl-ACP:malonyl-[acyl-carrier-protein] C-acyltransferase (decarboxylating) | H+ + Malonyl-acyl-carrierprotein- + 12-methyl-tetra-decanoyl-ACP => CO2 + ACP + 14-methyl-3-oxo-hexa-decanoyl-ACP | cytosol | 2.3.1.0 | (Annotated_BL225C.CDS.7989 and (Annotated_BL225C.CDS.7910 or Annotated_BL225C.CDS.8884 or Annotated_BL225C.CDS.8885)) or Annotated_BL225C.CDS.10488 | -
14-methyl-3-oxo-hexa-decanoyl-ACP:NADP+ oxidoreductase | NADPH + H+ + 14-methyl-3-oxo-hexa-decanoyl-ACP <=> NADP + 14-methyl-3-hydroxy-hexa-decanoyl-ACP | cytosol | 1.1.1.0 | (Annotated_BL225C.CDS.9974 or Annotated_BL225C.CDS.7476 or Annotated_BL225C.CDS.8579 or Annotated_BL225C.CDS.12239 or Annotated_BL225C.CDS.11895 or Annotated_BL225C.CDS.11781 or Annotated_BL225C.CDS.9510 or Annotated_BL225C.CDS.10534 or Annotated_BL225C.CDS.10604 or Annotated_BL225C.CDS.8758 or Annotated_BL225C.CDS.9282 or Annotated_BL225C.CDS.7908 or Annotated_BL225C.CDS.10198 or Annotated_BL225C.CDS.9513 or Annotated_BL225C.CDS.13631 or Annotated_BL225C.CDS.11763 or Annotated_BL225C.CDS.13170 or Annotated_BL225C.CDS.9484 or Annotated_BL225C.CDS.11895 or Annotated_BL225C.CDS.8583 or Annotated_BL225C.CDS.7583) or (Annotated_BL225C.CDS.10952 or Annotated_BL225C.CDS.11645 or Annotated_BL225C.CDS.3958) | -
14-methyl-3-hydroxy-hexa-decanoyl-ACP hydro-lyase | 14-methyl-3-hydroxy-hexa-decanoyl-ACP <=> H2O + 14-methyl-trans-hexa-dec-2-enoyl-ACP | cytosol | 4.2.1.0 | Annotated_BL225C.CDS.8276 or Annotated_BL225C.CDS.8886 | -
14-methyl-trans-hexa-dec-2-enoyl-ACP:NADP+ oxidoreductase (A-specific) | NADPH + H+ + 14-methyl-trans-hexa-dec-2-enoyl-ACP => NADP + 14-methyl-hexa-decanoyl-ACP | cytosol | 1.3.1.0 | Annotated_BL225C.CDS.12904 | -
14-methyl-hexa-decanoyl-ACP:[acyl-carrier-protein] transferase | CoA + 14-methyl-hexa-decanoyl-ACP => ACP + fa12coa | cytosol | 2.3.1.0 | unknown gene | -
anteisoheptadecanoyl-glycerol-3-phosphate O-acyltransferase | Glycerol-3-phosphate + fa12coa => CoA + 1-anteisoheptadecanoyl-sn-glycerol 3-phosphate | cytosol | 2.3.1.15 | Annotated_BL225C.CDS.1000 and Annotated_BL225C.CDS.7988 | -
anteisoheptadecanoyl-1-acylglycerol-3-phosphate O-acyltransferase | fa12coa + 1-anteisoheptadecanoyl-sn-glycerol 3-phosphate => CoA + 1,2-dianteisoheptadecanoyl-sn-glycerol 3-phosphate | cytosol | 2.3.1.51 | Annotated_BL225C.CDS.7271 or Annotated_BL225C.CDS.7185 | -
anteisoheptadecanoyl-Diacylglycerol kinase | ATP + 1,2-Dianteisoheptadecanoyl-sn-glycerol <=> ADP + 1,2-dianteisoheptadecanoyl-sn-glycerol 3-phosphate | cytosol | 2.7.1.107 | Annotated_BL225C.CDS.8767 | -
anteisoheptadecanoyl-phosphatidate cytidylyltransferase | 1,2-dianteisoheptadecanoyl-sn-glycerol 3-phosphate + CTP <=> PPi + CDP-1,2-dianteisoheptadecanoylglycerol | cytosol | 2.7.7.41 | Annotated_BL225C.CDS.7272 or Annotated_BL225C.CDS.8272 | -
anteisoheptadecanoyl-CDPdiacylglycerol-serine O-phosphatidyltransferase | L-Serine + CDP-1,2-dianteisoheptadecanoylglycerol => H+ + CMP + Dianteisoheptadecanoylphosphatidylserine | cytosol | 2.7.8.8 | Annotated_BL225C.CDS.7888 or (Annotated_BL225C.CDS.4598) | -
anteisoheptadecanoyl-phosphatidylserine decarboxylase | 2 H+ + Dianteisoheptadecanoylphosphatidylserine <=> CO2 + Dianteisoheptadecanoylphosphatidylethanolamine | cytosol | 4.1.1.65 | Annotated_BL225C.CDS.7887 | -
anteisoheptadecanoyl-CDPdiacylglycerol:sn-glycerol-3-phosphate 3-phosphatidyltransferase | Glycerol-3-phosphate + CDP-1,2-dianteisoheptadecanoylglycerol <=> CMP + Dianteisoheptadecanoylphosphatidylglycerophosphate | cytosol | 2.7.8.5 | Annotated_BL225C.CDS.7270 or Annotated_BL225C.CDS.7936 | -
anteisoheptadecanoyl-Phosphatidylglycerophosphate phosphohydrolase | H2O + Dianteisoheptadecanoylphosphatidylglycerophosphate => H+ + Phosphate + Dianteisoheptadecanoylphosphatidylglycerol | cytosol | 3.1.3.27 | Annotated_BL225C.CDS.10213 | -
14-methyl-trans-hexa-dec-2-enoyl-ACP:NAD+ oxidoreductase (A-specific) | NADH + H+ + 14-methyl-trans-hexa-dec-2-enoyl-ACP => NAD + 14-methyl-hexa-decanoyl-ACP | cytosol | 1.3.1.0 | (Annotated_BL225C.CDS.7655 or Annotated_BL225C.CDS.10487) or (Annotated_BL225C.CDS.11282) | -
12-methyl-trans-tetra-dec-2-enoyl-ACP:NAD+ oxidoreductase (A-specific) | NADH + H+ + 12-methyl-trans-tetra-dec-2-enoyl-ACP => NAD + 12-methyl-tetra-decanoyl-ACP | cytosol | 1.3.1.0 | (Annotated_BL225C.CDS.7655 or Annotated_BL225C.CDS.10487) or (Annotated_BL225C.CDS.11282) | -
10-methyl-trans-dodec-2-enoyl-ACP:NAD+ oxidoreductase (A-specific) | NADH + H+ + 10-methyl-trans-dodec-2-enoyl-ACP => NAD + 10-methyl-dodecanoyl-ACP | cytosol | 1.3.1.0 | (Annotated_BL225C.CDS.7655 or Annotated_BL225C.CDS.10487) or (Annotated_BL225C.CDS.11282) | -
8-methyl-trans-dec-2-enoyl-ACP:NAD+ oxidoreductase (A-specific) | NADH + H+ + 8-methyl-trans-dec-2-enoyl-ACP => NAD + 8-methyl-decanoyl-ACP | cytosol | 1.3.1.0 | (Annotated_BL225C.CDS.7655 or Annotated_BL225C.CDS.10487) or (Annotated_BL225C.CDS.11282) | -
6-methyl-trans-oct-2-enoyl-ACP:NAD+ oxidoreductase (A-specific) | NADH + H+ + 6-methyl-trans-oct-2-enoyl-ACP => NAD + 6-methyl-octanoyl-ACP | cytosol | 1.3.1.0 | (Annotated_BL225C.CDS.7655 or Annotated_BL225C.CDS.10487) or (Annotated_BL225C.CDS.11282) | -
4-methyl-trans-hex-2-enoyl-ACP:NAD+ oxidoreductase (A-specific) | NADH + H+ + 4-methyl-trans-hex-2-enoyl-ACP => NAD + 4-methyl-hexanoyl-ACP | cytosol | 1.3.1.0 | (Annotated_BL225C.CDS.7655 or Annotated_BL225C.CDS.10487) or (Annotated_BL225C.CDS.11282) | -
2-methylpropionyl-ACP:malonyl-[acyl-carrier-protein] C-acyltransferase (decarboxylating) | H+ + Malonyl-acyl-carrierprotein- + isobutyryl-ACP => CO2 + ACP + 4-methyl-3-oxo-pentanoyl-ACP | cytosol | 2.3.1.0 | (Annotated_BL225C.CDS.7989 and (Annotated_BL225C.CDS.7910 or Annotated_BL225C.CDS.8884 or Annotated_BL225C.CDS.8885)) or Annotated_BL225C.CDS.10488 | -
4-methyl-3-oxo-pentanoyl-ACP:NADP+ oxidoreductase | NADPH + H+ + 4-methyl-3-oxo-pentanoyl-ACP <=> NADP + 4-methyl-3-hydroxy-pentanoyl-ACP | cytosol | 1.1.1.0 | (Annotated_BL225C.CDS.9974 or Annotated_BL225C.CDS.7476 or Annotated_BL225C.CDS.8579 or Annotated_BL225C.CDS.12239 or Annotated_BL225C.CDS.11895 or Annotated_BL225C.CDS.11781 or Annotated_BL225C.CDS.9510 or Annotated_BL225C.CDS.10534 or Annotated_BL225C.CDS.10604 or Annotated_BL225C.CDS.8758 or Annotated_BL225C.CDS.9282 or Annotated_BL225C.CDS.7908 or Annotated_BL225C.CDS.10198 or Annotated_BL225C.CDS.9513 or Annotated_BL225C.CDS.13631 or Annotated_BL225C.CDS.11763 or Annotated_BL225C.CDS.13170 or Annotated_BL225C.CDS.9484 or Annotated_BL225C.CDS.11895 or Annotated_BL225C.CDS.8583 or Annotated_BL225C.CDS.7583) or (Annotated_BL225C.CDS.10952 or Annotated_BL225C.CDS.11645 or Annotated_BL225C.CDS.3958) | -
4-methyl-3-hydroxy-pentanoyl-ACP hydro-lyase | 4-methyl-3-hydroxy-pentanoyl-ACP <=> H2O + 4-methyl-trans-pent-2-enoyl-ACP | cytosol | 4.2.1.0 | Annotated_BL225C.CDS.8276 or Annotated_BL225C.CDS.8886 | -
4-methyl-trans-pent-2-enoyl-ACP:NADP+ oxidoreductase (A-specific) | NADPH + H+ + 4-methyl-trans-pent-2-enoyl-ACP => NADP + 4-methyl-pentanoyl-ACP | cytosol | 1.3.1.0 | Annotated_BL225C.CDS.12904 | -
4-methyl-pentanoyl-ACP:malonyl-[acyl-carrier-protein] C-acyltransferase (decarboxylating) | H+ + Malonyl-acyl-carrierprotein- + 4-methyl-pentanoyl-ACP => CO2 + ACP + 6-methyl-3-oxo-heptanoyl-ACP | cytosol | 2.3.1.0 | (Annotated_BL225C.CDS.7989 and (Annotated_BL225C.CDS.7910 or Annotated_BL225C.CDS.8884 or Annotated_BL225C.CDS.8885)) or Annotated_BL225C.CDS.10488 | -
6-methyl-3-oxo-heptanoyl-ACP:NADP+ oxidoreductase | NADPH + H+ + 6-methyl-3-oxo-heptanoyl-ACP <=> NADP + 6-methyl-3-hydroxy-heptanoyl-ACP | cytosol | 1.1.1.0 | (Annotated_BL225C.CDS.9974 or Annotated_BL225C.CDS.7476 or Annotated_BL225C.CDS.8579 or Annotated_BL225C.CDS.12239 or Annotated_BL225C.CDS.11895 or Annotated_BL225C.CDS.11781 or Annotated_BL225C.CDS.9510 or Annotated_BL225C.CDS.10534 or Annotated_BL225C.CDS.10604 or Annotated_BL225C.CDS.8758 or Annotated_BL225C.CDS.9282 or Annotated_BL225C.CDS.7908 or Annotated_BL225C.CDS.10198 or Annotated_BL225C.CDS.9513 or Annotated_BL225C.CDS.13631 or Annotated_BL225C.CDS.11763 or Annotated_BL225C.CDS.13170 or Annotated_BL225C.CDS.9484 or Annotated_BL225C.CDS.11895 or Annotated_BL225C.CDS.8583 or Annotated_BL225C.CDS.7583) or (Annotated_BL225C.CDS.10952 or Annotated_BL225C.CDS.11645 or Annotated_BL225C.CDS.3958) | -
6-methyl-3-hydroxy-heptanoyl-ACP hydro-lyase | 6-methyl-3-hydroxy-heptanoyl-ACP <=> H2O + 6-methyl-trans-hept-2-enoyl-ACP | cytosol | 4.2.1.0 | Annotated_BL225C.CDS.8276 or Annotated_BL225C.CDS.8886 | -
6-methyl-trans-hept-2-enoyl-ACP:NADP+ oxidoreductase (A-specific) | NADPH + H+ + 6-methyl-trans-hept-2-enoyl-ACP => NADP + 6-methyl-heptanoyl-ACP | cytosol | 1.3.1.0 | Annotated_BL225C.CDS.12904 | -
6-methyl-heptanoyl-ACP:malonyl-[acyl-carrier-protein] C-acyltransferase (decarboxylating) | H+ + Malonyl-acyl-carrierprotein- + 6-methyl-heptanoyl-ACP => CO2 + ACP + 8-methyl-3-oxo-nonanoyl-ACP | cytosol | 2.3.1.0 | (Annotated_BL225C.CDS.7989 and (Annotated_BL225C.CDS.7910 or Annotated_BL225C.CDS.8884 or Annotated_BL225C.CDS.8885)) or Annotated_BL225C.CDS.10488 | -
8-methyl-3-oxo-nonanoyl-ACP:NADP+ oxidoreductase | NADPH + H+ + 8-methyl-3-oxo-nonanoyl-ACP <=> NADP + 8-methyl-3-hydroxy-nonanoyl-ACP | cytosol | 1.1.1.0 | (Annotated_BL225C.CDS.9974 or Annotated_BL225C.CDS.7476 or Annotated_BL225C.CDS.8579 or Annotated_BL225C.CDS.12239 or Annotated_BL225C.CDS.11895 or Annotated_BL225C.CDS.11781 or Annotated_BL225C.CDS.9510 or Annotated_BL225C.CDS.10534 or Annotated_BL225C.CDS.10604 or Annotated_BL225C.CDS.8758 or Annotated_BL225C.CDS.9282 or Annotated_BL225C.CDS.7908 or Annotated_BL225C.CDS.10198 or Annotated_BL225C.CDS.9513 or Annotated_BL225C.CDS.13631 or Annotated_BL225C.CDS.11763 or Annotated_BL225C.CDS.13170 or Annotated_BL225C.CDS.9484 or Annotated_BL225C.CDS.11895 or Annotated_BL225C.CDS.8583 or Annotated_BL225C.CDS.7583) or (Annotated_BL225C.CDS.10952 or Annotated_BL225C.CDS.11645 or Annotated_BL225C.CDS.3958) | -
8-methyl-3-hydroxy-nonanoyl-ACP hydro-lyase | 8-methyl-3-hydroxy-nonanoyl-ACP <=> H2O + 8-methyl-trans-non-2-enoyl-ACP | cytosol | 4.2.1.0 | Annotated_BL225C.CDS.8276 or Annotated_BL225C.CDS.8886 | -
8-methyl-trans-non-2-enoyl-ACP:NADP+ oxidoreductase (A-specific) | NADPH + H+ + 8-methyl-trans-non-2-enoyl-ACP => NADP + 8-methyl-nonanoyl-ACP | cytosol | 1.3.1.0 | Annotated_BL225C.CDS.12904 | -
8-methyl-nonanoyl-ACP:malonyl-[acyl-carrier-protein] C-acyltransferase (decarboxylating) | H+ + Malonyl-acyl-carrierprotein- + 8-methyl-nonanoyl-ACP => CO2 + ACP + 10-methyl-3-oxo-undecanoyl-ACP | cytosol | 2.3.1.0 | (Annotated_BL225C.CDS.7989 and (Annotated_BL225C.CDS.7910 or Annotated_BL225C.CDS.8884 or Annotated_BL225C.CDS.8885)) or Annotated_BL225C.CDS.10488 | -
10-methyl-3-oxo-undecanoyl-ACP:NADP+ oxidoreductase | NADPH + H+ + 10-methyl-3-oxo-undecanoyl-ACP <=> NADP + 10-methyl-3-hydroxy-undecanoyl-ACP | cytosol | 1.1.1.0 | (Annotated_BL225C.CDS.9974 or Annotated_BL225C.CDS.7476 or Annotated_BL225C.CDS.8579 or Annotated_BL225C.CDS.12239 or Annotated_BL225C.CDS.11895 or Annotated_BL225C.CDS.11781 or Annotated_BL225C.CDS.9510 or Annotated_BL225C.CDS.10534 or Annotated_BL225C.CDS.10604 or Annotated_BL225C.CDS.8758 or Annotated_BL225C.CDS.9282 or Annotated_BL225C.CDS.7908 or Annotated_BL225C.CDS.10198 or Annotated_BL225C.CDS.9513 or Annotated_BL225C.CDS.13631 or Annotated_BL225C.CDS.11763 or Annotated_BL225C.CDS.13170 or Annotated_BL225C.CDS.9484 or Annotated_BL225C.CDS.11895 or Annotated_BL225C.CDS.8583 or Annotated_BL225C.CDS.7583) or (Annotated_BL225C.CDS.10952 or Annotated_BL225C.CDS.11645 or Annotated_BL225C.CDS.3958) | -
10-methyl-3-hydroxy-undecanoyl-ACP hydro-lyase | 10-methyl-3-hydroxy-undecanoyl-ACP <=> H2O + 10-methyl-trans-undec-2-enoyl-ACP | cytosol | 4.2.1.0 | Annotated_BL225C.CDS.8276 or Annotated_BL225C.CDS.8886 | -
10-methyl-trans-undec-2-enoyl-ACP:NADP+ oxidoreductase (A-specific) | NADPH + H+ + 10-methyl-trans-undec-2-enoyl-ACP => NADP + 10-methyl-undecanoyl-ACP | cytosol | 1.3.1.0 | Annotated_BL225C.CDS.12904 | -
10-methyl-undecanoyl-ACP:malonyl-[acyl-carrier-protein] C-acyltransferase (decarboxylating) | H+ + Malonyl-acyl-carrierprotein- + 10-methyl-undecanoyl-ACP => CO2 + ACP + 12-methyl-3-oxo-tridecanoyl-ACP | cytosol | 2.3.1.0 | (Annotated_BL225C.CDS.7989 and (Annotated_BL225C.CDS.7910 or Annotated_BL225C.CDS.8884 or Annotated_BL225C.CDS.8885)) or Annotated_BL225C.CDS.10488 | -
12-methyl-3-oxo-tridecanoyl-ACP:NADP+ oxidoreductase | NADPH + H+ + 12-methyl-3-oxo-tridecanoyl-ACP <=> NADP + 12-methyl-3-hydroxy-tridecanoyl-ACP | cytosol | 1.1.1.0 | (Annotated_BL225C.CDS.9974 or Annotated_BL225C.CDS.7476 or Annotated_BL225C.CDS.8579 or Annotated_BL225C.CDS.12239 or Annotated_BL225C.CDS.11895 or Annotated_BL225C.CDS.11781 or Annotated_BL225C.CDS.9510 or Annotated_BL225C.CDS.10534 or Annotated_BL225C.CDS.10604 or Annotated_BL225C.CDS.8758 or Annotated_BL225C.CDS.9282 or Annotated_BL225C.CDS.7908 or Annotated_BL225C.CDS.10198 or Annotated_BL225C.CDS.9513 or Annotated_BL225C.CDS.13631 or Annotated_BL225C.CDS.11763 or Annotated_BL225C.CDS.13170 or Annotated_BL225C.CDS.9484 or Annotated_BL225C.CDS.11895 or Annotated_BL225C.CDS.8583 or Annotated_BL225C.CDS.7583) or (Annotated_BL225C.CDS.10952 or Annotated_BL225C.CDS.11645 or Annotated_BL225C.CDS.3958) | -
12-methyl-3-hydroxy-tridecanoyl-ACP hydro-lyase | 12-methyl-3-hydroxy-tridecanoyl-ACP <=> H2O + 12-methyl-trans-tridec-2-enoyl-ACP | cytosol | 4.2.1.0 | Annotated_BL225C.CDS.8276 or Annotated_BL225C.CDS.8886 | -
12-methyl-trans-tridec-2-enoyl-ACP:NADP+ oxidoreductase (A-specific) | NADPH + H+ + 12-methyl-trans-tridec-2-enoyl-ACP => NADP + 12-methyl-tridecanoyl-ACP | cytosol | 1.3.1.0 | Annotated_BL225C.CDS.12904 | -
12-methyl-tridecanoyl-ACP:malonyl-[acyl-carrier-protein] C-acyltransferase (decarboxylating) | H+ + Malonyl-acyl-carrierprotein- + 12-methyl-tridecanoyl-ACP => CO2 + ACP + 14-methyl-3-oxo-pentadecanoyl-ACP | cytosol | 2.3.1.0 | (Annotated_BL225C.CDS.7989 and (Annotated_BL225C.CDS.7910 or Annotated_BL225C.CDS.8884 or Annotated_BL225C.CDS.8885)) or Annotated_BL225C.CDS.10488 | -
14-methyl-3-oxo-pentadecanoyl-ACP:NADP+ oxidoreductase | NADPH + H+ + 14-methyl-3-oxo-pentadecanoyl-ACP <=> NADP + 14-methyl-3-hydroxy-pentadecanoyl-ACP | cytosol | 1.1.1.0 | (Annotated_BL225C.CDS.9974 or Annotated_BL225C.CDS.7476 or Annotated_BL225C.CDS.8579 or Annotated_BL225C.CDS.12239 or Annotated_BL225C.CDS.11895 or Annotated_BL225C.CDS.11781 or Annotated_BL225C.CDS.9510 or Annotated_BL225C.CDS.10534 or Annotated_BL225C.CDS.10604 or Annotated_BL225C.CDS.8758 or Annotated_BL225C.CDS.9282 or Annotated_BL225C.CDS.7908 or Annotated_BL225C.CDS.10198 or Annotated_BL225C.CDS.9513 or Annotated_BL225C.CDS.13631 or Annotated_BL225C.CDS.11763 or Annotated_BL225C.CDS.13170 or Annotated_BL225C.CDS.9484 or Annotated_BL225C.CDS.11895 or Annotated_BL225C.CDS.8583 or Annotated_BL225C.CDS.7583) or (Annotated_BL225C.CDS.10952 or Annotated_BL225C.CDS.11645 or Annotated_BL225C.CDS.3958) | -
14-methyl-3-hydroxy-pentadecanoyl-ACP hydro-lyase | 14-methyl-3-hydroxy-pentadecanoyl-ACP <=> H2O + 14-methyl-trans-pentadec-2-enoyl-ACP | cytosol | 4.2.1.0 | Annotated_BL225C.CDS.8276 or Annotated_BL225C.CDS.8886 | -
14-methyl-trans-pentadec-2-enoyl-ACP:NADP+ oxidoreductase (A-specific) | NADPH + H+ + 14-methyl-trans-pentadec-2-enoyl-ACP => NADP + 14-methyl-pentadecanoyl-ACP | cytosol | 1.3.1.0 | Annotated_BL225C.CDS.12904 | -
14-methyl-trans-pentadec-2-enoyl-ACP:NAD+ oxidoreductase (A-specific) | NADH + H+ + 14-methyl-trans-pentadec-2-enoyl-ACP => NAD + 14-methyl-pentadecanoyl-ACP | cytosol | 1.3.1.0 | (Annotated_BL225C.CDS.7655 or Annotated_BL225C.CDS.10487) or (Annotated_BL225C.CDS.11282) | -
12-methyl-trans-tridec-2-enoyl-ACP:NAD+ oxidoreductase (A-specific) | NADH + H+ + 12-methyl-trans-tridec-2-enoyl-ACP => NAD + 12-methyl-tridecanoyl-ACP | cytosol | 1.3.1.0 | (Annotated_BL225C.CDS.7655 or Annotated_BL225C.CDS.10487) or (Annotated_BL225C.CDS.11282) | -
10-methyl-trans-undec-2-enoyl-ACP:NAD+ oxidoreductase (A-specific) | NADH + H+ + 10-methyl-trans-undec-2-enoyl-ACP => NAD + 10-methyl-undecanoyl-ACP | cytosol | 1.3.1.0 | (Annotated_BL225C.CDS.7655 or Annotated_BL225C.CDS.10487) or (Annotated_BL225C.CDS.11282) | -
8-methyl-trans-non-2-enoyl-ACP:NAD+ oxidoreductase (A-specific) | NADH + H+ + 8-methyl-trans-non-2-enoyl-ACP => NAD + 8-methyl-nonanoyl-ACP | cytosol | 1.3.1.0 | (Annotated_BL225C.CDS.7655 or Annotated_BL225C.CDS.10487) or (Annotated_BL225C.CDS.11282) | -
6-methyl-trans-hept-2-enoyl-ACP:NAD+ oxidoreductase (A-specific) | NADH + H+ + 6-methyl-trans-hept-2-enoyl-ACP => NAD + 6-methyl-heptanoyl-ACP | cytosol | 1.3.1.0 | (Annotated_BL225C.CDS.7655 or Annotated_BL225C.CDS.10487) or (Annotated_BL225C.CDS.11282) | -
4-methyl-trans-pent-2-enoyl-ACP:NAD+ oxidoreductase (A-specific) | NADH + H+ + 4-methyl-trans-pent-2-enoyl-ACP => NAD + 4-methyl-pentanoyl-ACP | cytosol | 1.3.1.0 | (Annotated_BL225C.CDS.7655 or Annotated_BL225C.CDS.10487) or (Annotated_BL225C.CDS.11282) | -
3-Oxooctodecanoyl-ACP:malonyl-[acyl-carrier-protein] C-acyltransferase (decarboxylating) | H+ + Malonyl-acyl-carrierprotein- + hexadecanoyl-acp => CO2 + ACP + 3-Oxooctodecanoyl-ACP | cytosol | 2.3.1.0 | (Annotated_BL225C.CDS.7989 and (Annotated_BL225C.CDS.7910 or Annotated_BL225C.CDS.8884 or Annotated_BL225C.CDS.8885)) or Annotated_BL225C.CDS.10488 | -
3-Hydroxyoctodecanoyl-ACP:NADP+ oxidoreductase | NADPH + H+ + 3-Oxooctodecanoyl-ACP <=> NADP + 3-Hydroxyoctodecanoyl-ACP | cytosol | 1.1.1.0 | (Annotated_BL225C.CDS.9974 or Annotated_BL225C.CDS.7476 or Annotated_BL225C.CDS.8579 or Annotated_BL225C.CDS.12239 or Annotated_BL225C.CDS.11895 or Annotated_BL225C.CDS.11781 or Annotated_BL225C.CDS.9510 or Annotated_BL225C.CDS.10534 or Annotated_BL225C.CDS.10604 or Annotated_BL225C.CDS.8758 or Annotated_BL225C.CDS.9282 or Annotated_BL225C.CDS.7908 or Annotated_BL225C.CDS.10198 or Annotated_BL225C.CDS.9513 or Annotated_BL225C.CDS.13631 or Annotated_BL225C.CDS.11763 or Annotated_BL225C.CDS.13170 or Annotated_BL225C.CDS.9484 or Annotated_BL225C.CDS.11895 or Annotated_BL225C.CDS.8583 or Annotated_BL225C.CDS.7583) or (Annotated_BL225C.CDS.10952 or Annotated_BL225C.CDS.11645 or Annotated_BL225C.CDS.3958) | -
trans-Octodec-2-enoyl-ACP hydro-lyase | 3-Hydroxyoctodecanoyl-ACP <=> H2O + trans-Octodec-2-enoyl-ACP | cytosol | 4.2.1.0 | Annotated_BL225C.CDS.8276 or Annotated_BL225C.CDS.8886 | -
Octodecanoyl-ACP:NADP+ oxidoreductase (A-specific) | NADPH + H+ + trans-Octodec-2-enoyl-ACP => NADP + Octodecanoyl-ACP | cytosol | 1.3.1.0 | Annotated_BL225C.CDS.12904 | -
trans-Octodec-2-enoyl-ACP:NAD+ oxidoreductase (A-specific) | NADH + H+ + trans-Octodec-2-enoyl-ACP => NAD + Octodecanoyl-ACP | cytosol | 1.3.1.0 | (Annotated_BL225C.CDS.7655 or Annotated_BL225C.CDS.10487) or (Annotated_BL225C.CDS.11282) | -
diacylglycerol kinase (n-C18:1) | 1,2-Diacyl-sn-glycerol dioctadec-11-enoyl + ATP <=> ADP + 1,2-dioctadec-11-enoyl-sn-glycerol 3-phosphate | cytosol | 2.7.1.107 | Annotated_BL225C.CDS.8767 | -
CDP-diacylglycerol synthetase (n-C18:1) | 1,2-dioctadec-11-enoyl-sn-glycerol 3-phosphate + CTP <=> PPi + CDP-1,2-dioctadec-11-enoylglycerol | cytosol | 2.7.7.41 | Annotated_BL225C.CDS.7272 or Annotated_BL225C.CDS.8272 | -
Phosphatidylglycerol synthase (n-C18:1) | CDP-1,2-dioctadec-11-enoylglycerol + Glycerol-3-phosphate <=> CMP + Phosphatidylglycerophosphate dioctadec-11-enoyl | cytosol | 2.7.8.5 | Annotated_BL225C.CDS.7270 or Annotated_BL225C.CDS.7936 | -
phosphatidylglycerol phosphate phosphatase (n-C18:1) | H2O + Phosphatidylglycerophosphate dioctadec-11-enoyl => Phosphatidylglycerol dioctadec-11-enoyl + H+ + Phosphate | cytosol | 3.1.3.27 | Annotated_BL225C.CDS.10213 | -
Phosphatidylserine syntase (n-C18:1) | L-Serine + CDP-1,2-dioctadec-11-enoylglycerol => H+ + CMP + phosphatidylserine dioctadec-11-enoyl | cytosol | 2.7.8.8 | Annotated_BL225C.CDS.7888 or (Annotated_BL225C.CDS.4598) | -
Phosphatidylserine decarboxylase (n-C18:1) | 2 H+ + phosphatidylserine dioctadec-11-enoyl <=> phosphatidylethanolamine dioctadec-11-enoyl + CO2 | cytosol | 4.1.1.65 | Annotated_BL225C.CDS.7887 | -
phosphatidylethanolamine methylation | phosphatidylethanolamine dioctadec-11-enoyl + S-Adenosyl-L-methionine <=> S-Adenosyl-homocysteine + cpdMMPE | cytosol | - | Annotated_BL225C.CDS.10575 | -